One subsystem of AGORA2 Escherichia coli DEC14D, a genome-scale metabolic model of Escherichia coli DEC14D, version 2.01: 28 reactions and 17 genes.

reaction | equation | compartment | EC | gene rule | PMID
oxidoreductase | 2-Octaprenyl-3-methyl-6-methoxy-1,4-benzoquinone + Nicotinamide adenine dinucleotide phosphate - reduced + O2 => Water + Nicotinamide adenine dinucleotide phosphate + 2-Octaprenyl-3-methyl-5-hydroxy-6-methoxy-1,4-benzoquinone | cytosol | 1.14.13.- | 868204.3.710_16.peg | -
3-demethylubiquinone-9 3-o-methyltransferase | S-Adenosyl-L-methionine + 2-Octaprenyl-3-methyl-5-hydroxy-6-methoxy-1,4-benzoquinone <=> S-Adenosyl-L-homocysteine + Ubiquinone-8 | cytosol | 2.1.1.64 | 868204.3.2654_11.peg or 868204.3.2654_11.peg | -
S-adenosylmethione,2-demthylmenaquinone methyltransferase (menaquinone 7) | S-Adenosyl-L-homocysteine + Menaquinol 7 + Nicotinamide adenine dinucleotide phosphate => 2-Demethylmenaquinone 7 + S-Adenosyl-L-methionine + Nicotinamide adenine dinucleotide phosphate - reduced | cytosol | - | - | -
1,4-dihydroxy-2-naphthoate polyprenyltransferase | 2-Demethylmenaquinone 7 + Carbon dioxide + Nicotinamide adenine dinucleotide - reduced + Diphosphate => 1,4-Dihydroxy-2-naphthoate + all-trans-Heptaprenyl diphosphate + Nicotinamide adenine dinucleotide | cytosol | 2.5.1.74 | - | -
1,4-dihydroxy-2-naphthoate octaprenyltransferase | 1,4-Dihydroxy-2-naphthoate + all-trans-Octaprenyl diphosphate => 2-Demethylmenaquinone 8 + Carbon dioxide + proton + Diphosphate | cytosol | - | 868204.3.4566.peg | -
S-adenosylmethione:2-demthylmenaquinone methyltransferase (menaquinone 8) | 2-Demethylmenaquinone 8 + S-Adenosyl-L-methionine <=> S-Adenosyl-L-homocysteine + proton + Menaquinone 8 | cytosol | - | 868204.3.4411.peg | -
1,4-dihydroxy-2-naphthoate octaprenyltransferase | 1,4-Dihydroxy-2-naphthoate + proton + all-trans-Octaprenyl diphosphate => 2-Demethylmenaquinol 8 + Carbon dioxide + Diphosphate | cytosol | 2.5.1.74 | - | -
S-adenosylmethione:2-demthylmenaquinole methyltransferase (menaquinone 8) | 2-Demethylmenaquinol 8 + S-Adenosyl-L-methionine => S-Adenosyl-L-homocysteine + proton + Menaquinol 8 | cytosol | 2.1.1.163 | - | -
3-Dimethylubiquinonol 3-methyltransferase | 2-Octaprenyl-3-methyl-5-hydroxy-6-methoxy-1,4-benzoquinol + S-Adenosyl-L-methionine => S-Adenosyl-L-homocysteine + proton + Ubiquinol-8 | cytosol | 2.1.1.64 | - | -
2-octaprenyl-6-hydroxyphenol methylase | 2-Octaprenyl-6-hydroxyphenol + S-Adenosyl-L-methionine => 2-Octaprenyl-6-methoxyphenol + S-Adenosyl-L-homocysteine + proton | cytosol | 2.1.1.222, 2.1.1.64 | 868204.3.2654_11.peg or 868204.3.2654_11.peg | -
2-octaprenyl-6-methoxyphenol hydroxylase | 2-Octaprenyl-6-methoxyphenol + O2 => 2-Octaprenyl-6-methoxy-1,4-benzoquinone + Water | cytosol | 1.14.13.- | 868204.3.3385.peg | -
2-octaprenyl-6-methoxyphenol hydroxylase (anaerobic) | 2-Octaprenyl-6-methoxyphenol + 2 ATP + 3 Water + Nicotinamide adenine dinucleotide => 2-Octaprenyl-6-methoxy-1,4-benzoquinol + 2 ADP + 3 proton + Nicotinamide adenine dinucleotide - reduced + 2 hydrogenphosphate | cytosol | 1.14.13.- | - | -
2-Octaprenyl-6-methoxy-benzoquinol methylase | 2-Octaprenyl-6-methoxy-1,4-benzoquinol + S-Adenosyl-L-methionine => 2-Octaprenyl-3-methyl-6-methoxy- 1,4-benzoquinol + S-Adenosyl-L-homocysteine + proton | cytosol | 2.1.1.201 | - | -
2-Octaprenyl-3-methyl-6-methoxy-1,4-benzoquinol hydroxylase (anaerobic) | 2-Octaprenyl-3-methyl-6-methoxy- 1,4-benzoquinol + 2 ATP + 3 Water + Nicotinamide adenine dinucleotide => 2-Octaprenyl-3-methyl-5-hydroxy-6-methoxy-1,4-benzoquinol + 2 ADP + 3 proton + Nicotinamide adenine dinucleotide - reduced + 2 hydrogenphosphate | cytosol | 1.14.13.- | - | -
Chorismate pyruvate lyase | chorismate => 4-hydroxybenzoate + Pyruvate | cytosol | 4.1.3.40 | 868204.3.4694_1.peg | -
Hydroxybenzoate octaprenyltransferase | 4-hydroxybenzoate + all-trans-Octaprenyl diphosphate => 3-Octaprenyl-4-hydroxybenzoate + Diphosphate | cytosol | 2.5.1.39 | 868204.3.4695_4.peg | -
Octaprenyl-hydroxybenzoate decarboxylase | 3-Octaprenyl-4-hydroxybenzoate + proton => 2-Octaprenylphenol + Carbon dioxide | cytosol | 4.1.1.- | 868204.3.4419_6.peg | -
R04987 | 2-Octaprenylphenol + proton + Nicotinamide adenine dinucleotide phosphate - reduced + O2 => 2-Octaprenyl-6-hydroxyphenol + Water + Nicotinamide adenine dinucleotide phosphate | cytosol | 1.14.13.- | 868204.3.3384.peg | -
2-Octaprenylphenol hydroxylase (anaerobic) | 2-Octaprenylphenol + 2 ATP + 3 Water + Nicotinamide adenine dinucleotide => 2-Octaprenyl-6-hydroxyphenol + 2 ADP + 3 proton + Nicotinamide adenine dinucleotide - reduced + 2 hydrogenphosphate | cytosol | - | - | -
2 succinyl 6 hydroxy 2 4 cyclohexadiene 1 carboxylate synthase | 2-Oxoglutarate + proton + Isochorismate <=> 2-Succinyl-6-hydroxy-2,4-cyclohexadiene-1-carboxylate + Carbon dioxide + Pyruvate | cytosol | 4.2.99.20, 2.2.1.9 | - | -
O-succinylbenzoate-CoA synthase | 2-Succinyl-6-hydroxy-2,4-cyclohexadiene-1-carboxylate => Water + o-Succinylbenzoate | cytosol | 4.2.1.- | 868204.3.2682.peg | -
o-succinylbenzoate-CoA ligase | ATP + Coenzyme A + o-Succinylbenzoate => AMP + Diphosphate + O-Succinylbenzoyl-CoA | cytosol | 6.2.1.26 | 868204.3.2681.peg | -
1,4-dihydroxy-2-naphthoyl-CoA synthase | proton + O-Succinylbenzoyl-CoA => 1,4-Dihydroxy-2-naphthoyl-CoA + Water | cytosol | - | BE27_RS11635 | -
1,4-dihydroxy-2-naphthoyl-CoA hydrolase | 1,4-Dihydroxy-2-naphthoyl-CoA + Water => Coenzyme A + 1,4-Dihydroxy-2-naphthoate + proton | cytosol | - | 868204.3.1999.peg | -
naphthoate synthase | O-Succinylbenzoyl-CoA => Coenzyme A + 1,4-Dihydroxy-2-naphthoate | cytosol | 4.1.3.36 | 868204.3.2683.peg | -
isochorismate synthase | chorismate <=> Isochorismate | cytosol | 5.4.99.6 | 868204.3.2686.peg | -
2-succinyl-5-enolpyruvyl-6-hydroxy-3-cyclohexene-1-carboxylic-acid synthase | 2-Oxoglutarate + proton + Isochorismate => 2-Succinyl-5-enolpyruvyl-6-hydroxy-3-cyclohexene-1-carboxylate + Carbon dioxide | cytosol | 2.2.1.9 | 868204.3.2685.peg | -
2-succinyl-6-hydroxy-2,4-cyclohexadiene-1-carboxylate synthase | 2-Succinyl-5-enolpyruvyl-6-hydroxy-3-cyclohexene-1-carboxylate => 2-Succinyl-6-hydroxy-2,4-cyclohexadiene-1-carboxylate + Pyruvate | cytosol | 4.2.99.20 | 868204.3.2684.peg | -

Subsystem: Ubiquinone and other terpenoid-quinone biosynthesis